1101_or_mb1_mdr_rdr_dp_mb2_lib_bz_fix (JorgeAEP/JorgeEspejel_MasterThesis): Stickland Reaction
Organism: an organism or community that the file does not name
3 reactions and 3 genes.
The model file names no subsystems; reactions are grouped by the subsystem or pathway that their identifiers have in BiGG, VMH, KEGG or MetaCyc, so a group may be only a fragment of its pathway.

reaction | equation | compartment | EC | gene rule | PMID
ILETA2: Branched-chain-amino-acid transaminase | (S)-3-Methyl-2-oxopentanoate + L-Glutamate <-> 2-Oxoglutarate + L-Isoleucine | cytosol | - | HAOEBK_04700 | -
ALATA_D: D-alanine transaminase | 2-Oxoglutarate + D-Alanine <-> D-Glutamate + Pyruvate | cytosol | 2.6.1.21 | HAOEBK_02318 or HAOEBK_03964 | -
OIVD2E | (S)-3-Methyl-2-oxopentanoate + Coenzyme A + 4 H+ + Nicotinamide adenine dinucleotide -> CO2 + 2-methylbutanoyl-CoA + Nicotinamide adenine dinucleotide - reduced | cytosol | - | - | -